beta-D-glucuronide and D-glucuronate degradation in an organism or community that the file does not name
Subsystem of GCA_003697165.2 (dienerlab/2026_strain_course), a genome-scale metabolic model of an organism or community that the file does not name. It holds 8 reactions and 2 genes.

reaction | equation | compartment | EC | gene rule | PMID
rxn01457_c0: D-Galacturonate aldose-ketose-isomerase | D-Galacturonate <-> D-Tagaturonate | cytosol | 5.3.1.12 | CP033092_2_611 | -
rxn15293_c0: D-Galacturonate aldose-ketose-isomerase | galacturonate <-> D-Tagaturonate | cytosol | 5.3.1.12 | CP033092_2_611 | -
rxn11513_c0: beta-D-glucuronoside glucuronosohydrolase | H2O + Luteolin 7-O-[beta-D-glucuronosyl-(1->2)-beta-D-glucuronide]-4'-O-beta-D- glucuronide -> Glucuronate + Luteolin 7-O-beta-D-diglucuronide | cytosol | 3.2.1.31 | CP033092_2_2267 | -
rxn01080_c0: D-glucuronate aldose-ketose-isomerase | Glucuronate <-> D-Fructuronate | cytosol | 5.3.1.12 | CP033092_2_611 | -
rxn15213_c0: D-glucuronate aldose-ketose-isomerase | beta-D-Glucuronic acid <-> D-Fructuronate | cytosol | 5.3.1.12 | CP033092_2_611 | -
rxn11788_c0: SN38 glucuronide glucuronosohydrolase | H2O + SN-38G -> Glucuronate + SN-38 | cytosol | 3.2.1.31 | CP033092_2_2267 | -
rxn15725_c0: beta-D-glucuronoside glucuronosohydrolase | H2O + Luteolin 7-O-[beta-D-glucuronosyl-(1->2)-beta-D-glucuronide]-4'-O-beta-D- glucuronide -> Luteolin 7-O-beta-D-diglucuronide + beta-D-Glucuronic acid | cytosol | 3.2.1.31 | CP033092_2_2267 | -
rxn15727_c0: SN38 glucuronide glucuronosohydrolase | H2O + SN-38G -> SN-38 + beta-D-Glucuronic acid | cytosol | 3.2.1.31 | CP033092_2_2267 | -